ecModel_batch (SysBioChalmers/EnzymeConstrained_humanModels): genome-scale metabolic model of Homo sapiens
File ecModel_batch.mat in the GitHub repository SysBioChalmers/EnzymeConstrained_humanModels.
Automatically generated model for Colorectal_permissive

The model has 38325 reactions, 13943 metabolites and 3065 genes. Metabolites by compartment: cytosol 4302, extracellular 3905, mitochondria 1545, endoplasmic reticulum 1223, boundary 1081, peroxisome 803, lysosome 469, Golgi apparatus 428, nucleus 186, inner mitochondria 1.

Subsystems (reactions, genes):
- Transport reactions: 5659, 572
- Reactions with no subsystem: 2687, 2687
- Exchange/demand reactions: 2264, 15
- Leukotriene metabolism: 2170, 201
- Estrogen metabolism: 1455, 67
- Fatty acid oxidation: 1437, 67
- Arachidonic acid metabolism: 1426, 104
- Fatty acid activation (cytosolic): 1270, 16
- Fatty acid activation (endoplasmic reticular): 1094, 11
- Metabolism of xenobiotics by cytochrome P450: 757, 100
- Purine metabolism: 602, 137
- Phenylalanine, tyrosine and tryptophan biosynthesis: 601, 130
- Nucleotide metabolism: 544, 160
- Drug metabolism: 541, 55
- Vitamin E metabolism: 493, 55
- Bile acid biosynthesis: 490, 97
- Isolated: 489, 468
- Carnitine shuttle (cytosolic): 440, 3
- Glycerophospholipid metabolism: 439, 108
- Inositol phosphate metabolism: 432, 108
- Carnitine shuttle (mitochondrial): 425, 8
- Acyl-CoA hydrolysis: 422, 8
- Beta oxidation of even-chain fatty acids (mitochondrial): 421, 13
- Glycerolipid metabolism: 403, 68
- Pyrimidine metabolism: 386, 73
- Retinol metabolism: 386, 104
- Linoleate metabolism: 352, 61
- Keratan sulfate biosynthesis: 342, 22
- Sphingolipid metabolism: 317, 134
- Carnitine shuttle (endoplasmic reticular): 311, 7
- Prostaglandin biosynthesis: 301, 39
- Steroid metabolism: 300, 94
- Arginine and proline metabolism: 278, 58
- Omega-3 fatty acid metabolism: 272, 51
- Keratan sulfate degradation: 269, 13
- Formation and hydrolysis of cholesterol esters: 244, 3
- N-glycan metabolism: 237, 69
- Miscellaneous: 234, 70
- Lysine metabolism: 216, 55
- Protein modification: 207, 205
- Glycosphingolipid metabolism: 202, 78
- Tricarboxylic acid cycle and glyoxylate/dicarboxylate metabolism: 191, 53
- Glycolysis / Gluconeogenesis: 182, 79
- Glycine, serine and threonine metabolism: 181, 49
- Beta oxidation of even-chain fatty acids (peroxisomal): 179, 9
- Acylglycerides metabolism: 176, 39
- Omega-6 fatty acid metabolism: 163, 38
- Chondroitin / heparan sulfate biosynthesis: 161, 44
- Beta oxidation of unsaturated fatty acids (n-9) (peroxisomal): 155, 9
- Chondroitin sulfate degradation: 147, 17
- Beta oxidation of odd-chain fatty acids (mitochondrial): 145, 12
- Valine, leucine, and isoleucine metabolism: 145, 48
- Fatty acid biosynthesis (unsaturated): 144, 15
- Eicosanoid metabolism: 137, 34
- Pyruvate metabolism: 133, 47
- Folate metabolism: 132, 22
- Histidine metabolism: 129, 47
- Fatty acid biosynthesis: 129, 22
- Starch and sucrose metabolism: 128, 28
- Propanoate metabolism: 124, 45
- Protein degradation: 120, 21
- Tyrosine metabolism: 118, 38
- Glycosphingolipid biosynthesis-lacto and neolacto series: 118, 25
- Nicotinate and nicotinamide metabolism: 113, 47
- Pentose phosphate pathway: 109, 29
- Oxidative phosphorylation: 105, 98
- Cysteine and methionine metabolism: 104, 43
- Androgen metabolism: 99, 23
- Beta oxidation of poly-unsaturated fatty acids (mitochondrial): 98, 11
- Beta oxidation of unsaturated fatty acids (n-9) (mitochondrial): 93, 14
- Fatty acid elongation (even-chain): 90, 15
- Glycosphingolipid biosynthesis-ganglio series: 86, 24
- Glutathione metabolism: 85, 31
- Alanine, aspartate and glutamate metabolism: 83, 37
- Ether lipid metabolism: 82, 41
- Beta oxidation of phytanic acid (peroxisomal): 81, 23
- Beta oxidation of di-unsaturated fatty acids (n-6) (mitochondrial): 81, 16
- Vitamin D metabolism: 79, 10
- Glycosylphosphatidylinositol (GPI)-anchor biosynthesis: 78, 24
- Blood group biosynthesis: 78, 16
- Beta oxidation of di-unsaturated fatty acids (n-6) (peroxisomal): 78, 11
- Cholesterol metabolism: 77, 31
- Galactose metabolism: 76, 27
- Beta oxidation of unsaturated fatty acids (n-7) (mitochondrial): 76, 14
- Biopterin metabolism: 72, 12
- O-glycan metabolism: 62, 33
- Bile acid recycling: 57, 15
- Pantothenate and CoA biosynthesis: 57, 15
- Aminoacyl-tRNA biosynthesis: 56, 38
- Metabolism of other amino acids: 55, 25
- Fructose and mannose metabolism: 54, 26
- Amino sugar and nucleotide sugar metabolism: 53, 31
- Fatty acid elongation (odd-chain): 52, 15
- Serotonin and melatonin biosynthesis: 49, 28
- Fatty acid biosynthesis (even-chain): 47, 5
- Beta oxidation of branched-chain fatty acids (mitochondrial): 46, 10
- Cholesterol biosynthesis 1 (Bloch pathway): 46, 19
- Beta-alanine metabolism: 40, 19
- Heparan sulfate degradation: 38, 13
- Fatty acid desaturation (even-chain): 38, 6
- Glucocorticoid biosynthesis: 36, 8
- Butanoate metabolism: 34, 19
- C5-branched dibasic acid metabolism: 32, 3
- Pool reactions: 30, 19
- Nitrogen metabolism: 30, 14
- Beta oxidation of unsaturated fatty acids (n-7) (peroxisomal): 30, 9
- Cholesterol biosynthesis 3 (Kandustch-Russell pathway): 30, 9
- Porphyrin metabolism: 29, 19
- Fatty acid biosynthesis (odd-chain): 29, 1
- Pentose and glucuronate interconversions: 28, 13
- Tryptophan metabolism: 27, 19
- Carnitine shuttle (peroxisomal): 22, 7
- Terpenoid backbone biosynthesis: 22, 14
- Vitamin B6 metabolism: 20, 7
- Phosphatidylinositol phosphate metabolism: 20, 12
- Glycosphingolipid biosynthesis-globo series: 16, 13
- Riboflavin metabolism: 16, 13
- Artificial: 16, 0
- Vitamin B12 metabolism: 15, 2
- Biotin metabolism: 14, 3
- Sulfur metabolism: 12, 7
- Ascorbate and aldarate metabolism: 11, 8
- ROS detoxification: 10, 4
- Lipoic acid metabolism: 8, 3
- Vitamin A metabolism: 8, 8
- Phenylalanine metabolism: 8, 3
- Protein assembly: 6, 2
- Fatty acid desaturation (odd-chain): 6, 2
- Triacylglycerol synthesis: 6, 5
- Thiamine metabolism: 5, 3
- Ubiquinone synthesis: 4, 3
- Cholesterol biosynthesis 2: 4, 3
- Heme degradation: 4, 3
- Artificial reactions: 2, 0
- Xenobiotics metabolism: 2, 0
- Heme synthesis: 2, 2
- R group synthesis: 1, 0
- Beta oxidation of odd-chain fatty acids (peroxisomal): 1, 0
- Urea cycle: 1, 1
- Vitamin B2 metabolism: 1, 1
- CoA synthesis: 1, 1
- Exchange and demand reactions: 1, 0